Cell Envelope Biosynthesis in an organism or community that the file does not name
Subsystem of E. coli iJR904 (bioasp/meneco-pp), a genome-scale metabolic model of an organism or community that the file does not name. It holds 103 reactions.
The model file names no subsystems; reactions are grouped by the subsystem or pathway that their identifiers have in BiGG, VMH, KEGG or MetaCyc, so a group may be only a fragment of its pathway.

1. 3-hydroxyacyl-[acyl-carrier-protein] dehydratase (n-C14:0) (3HAD140), EC 2.3.1.-, 2.3.1.85, 2.3.1.86
   (R)-3-Hydroxytetradecanoyl-[acyl-carrier protein] -> Trans-Tetradec-2-enoyl-[acyl-carrier protein] + H2O  (cytosol)

2. Enoyl-[acyl-carrier-protein] reductase (NADH) (n-C14:0) (EAR140x), EC 2.3.1.-
   H+ + NADH + Trans-Tetradec-2-enoyl-[acyl-carrier protein] -> NAD+ + Myristoyl-ACP (n-C14:0ACP)  (cytosol)

3. 3-oxoacyl-[acyl-carrier-protein] synthase (n-C16:0) (3OAS160), EC 2.3.1.86
   H+ + Malonyl-[acyl-carrier protein] + Myristoyl-ACP (n-C14:0ACP) -> CO2 + ACP + 3-Oxohexadecanoyl-[acyl-carrier protein]  (cytosol)

4. 3-oxoacyl-[acyl-carrier-protein] reductase (n-C16:0) (3OAR160), EC 1.1.1.100, 2.3.1.-, 2.3.1.85
   3-Oxohexadecanoyl-[acyl-carrier protein] + H+ + NADPH <-> R-3-hydroxypalmitoyl-[acyl-carrier protein] + NADP+  (cytosol)

5. 3-hydroxyacyl-[acyl-carrier-protein] dehydratase (n-C16:0) (3HAD160), EC 2.3.1.-, 2.3.1.85, 2.3.1.86
   R-3-hydroxypalmitoyl-[acyl-carrier protein] -> H2O + Trans-Hexadec-2-enoyl-[acyl-carrier protein]  (cytosol)

6. Enoyl-[acyl-carrier-protein] reductase (NADPH) (n-C16:0) (EAR160y), EC 1.3.1.10
   H+ + NADPH + Trans-Hexadec-2-enoyl-[acyl-carrier protein] -> NADP+ + Palmitoyl-ACP (n-C16:0ACP)  (cytosol)

7. 3-oxoacyl-[acyl-carrier-protein] synthase (n-C18:0) (3OAS180), EC 2.3.1.41
   H+ + Malonyl-[acyl-carrier protein] + Palmitoyl-ACP (n-C16:0ACP) -> CO2 + 3-Oxooctadecanoyl-[acyl-carrier protein] + ACP  (cytosol)

8. 3-oxoacyl-[acyl-carrier-protein] reductase (n-C18:0) (3OAR180), EC 1.1.1.100
   3-Oxooctadecanoyl-[acyl-carrier protein] + H+ + NADPH <-> (R)-3-Hydroxyoctadecanoyl-[acyl-carrier protein] + NADP+  (cytosol)

9. Acyl-[acyl-carrier-protein] synthetase (n-C14:0) (AACPS1), EC 6.2.1.20
   ACP + ATP C10H12N5O13P3 + Tetradecanoate (n-C14:0) -> Diphosphate + Myristoyl-ACP (n-C14:0ACP) + AMP C10H12N5O7P  (cytosol)

10. Fatty-acyl-ACP hydrolase (FA140ACPHi), EC 3.1.2.14
   H2O + Myristoyl-ACP (n-C14:0ACP) -> H+ + Tetradecanoate (n-C14:0) + ACP  (cytosol)

11. Acyl-[acyl-carrier-protein] synthetase  (n-C16:1) (AACPS4)
   ACP + ATP C10H12N5O13P3 + Hexadecenoate (n-C16:1) -> Cis-hexadec-9-enoyl-[acyl-carrier protein] (n-C16:1) + Diphosphate + AMP C10H12N5O7P  (cytosol)

12. 3-oxoacyl-[acyl-carrier-protein] synthase (n-C18:1) (3OAS181), EC 2.3.1.179
   H+ + Cis-hexadec-9-enoyl-[acyl-carrier protein] (n-C16:1) + Malonyl-[acyl-carrier protein] -> CO2 + 3-oxo-cis-vacc-11-enoyl-[acyl-carrier protein] + ACP  (cytosol)

13. 3-oxoacyl-[acyl-carrier-protein] reductase (n-C18:1) (3OAR181), EC 1.1.1.100
   3-oxo-cis-vacc-11-enoyl-[acyl-carrier protein] + H+ + NADPH -> NADP+ + (R)-3-hydroxy-cis-vacc-11-enoyl-[acyl-carrier protein]  (cytosol)

14. 3-hydroxyacyl-[acyl-carrier-protein] dehydratase (n-C18:1) (3HAD181), EC 4.2.1.61
   (R)-3-hydroxy-cis-vacc-11-enoyl-[acyl-carrier protein] -> H2O + Trans-3-cis-11-vacceoyl-[acyl-carrier protein]  (cytosol)

15. Enoyl-[acyl-carrier-protein] reductase (NADH) (n-C18:1) (EAR181x), EC 1.3.1.9
   H+ + NADH + Trans-3-cis-11-vacceoyl-[acyl-carrier protein] -> Cis-octadec-11-enoyl-[acyl-carrier protein] (n-C18:1) + NAD+  (cytosol)

16. Enoyl-[acyl-carrier-protein] reductase (NADPH) (n-C18:1) (EAR181y), EC 1.3.1.10
   H+ + NADPH + Trans-3-cis-11-vacceoyl-[acyl-carrier protein] -> Cis-octadec-11-enoyl-[acyl-carrier protein] (n-C18:1) + NADP+  (cytosol)

17. Acyl-[acyl-carrier-protein] synthetase  (n-C18:1) (AACPS5)
   ACP + ATP C10H12N5O13P3 + Octadecenoate (n-C18:1) -> Cis-octadec-11-enoyl-[acyl-carrier protein] (n-C18:1) + Diphosphate + AMP C10H12N5O7P  (cytosol)

18. Acyl-[acyl-carrier-protein] synthetase  (n-C12:0) (AACPS7), EC 6.2.1.
   ACP + ATP C10H12N5O13P3 + Dodecanoate (n-C12:0) -> Dodecanoyl-ACP (n-C12:0ACP) + Diphosphate + AMP C10H12N5O7P  (cytosol)

19. 3-oxoacyl-[acyl-carrier-protein] synthase (n-C14:0) (3OAS140), EC 2.3.1.86
   Dodecanoyl-ACP (n-C12:0ACP) + H+ + Malonyl-[acyl-carrier protein] -> CO2 + ACP + 3-Oxotetradecanoyl-[acyl-carrier protein]  (cytosol)

20. Acyl-[acyl-carrier-protein] synthetase  (n-C10:0) (AACPS8), EC 6.2.1.20
   ACP + ATP C10H12N5O13P3 + Decanoate (n-C10:0) -> Decanoyl-ACP (n-C10:0ACP) + Diphosphate + AMP C10H12N5O7P  (cytosol)

21. Fatty-acyl-ACP hydrolase (FA100ACPHi), EC 3.1.2.21
   Decanoyl-ACP (n-C10:0ACP) + H2O -> H+ + ACP + Decanoate (n-C10:0)  (cytosol)

22. Acyl-[acyl-carrier-protein] synthetase  (n-C8:0) (AACPS9), EC 6.2.1.
   ACP + ATP C10H12N5O13P3 + Octanoate (n-C8:0) -> Octanoyl-ACP (n-C8:0ACP) + Diphosphate + AMP C10H12N5O7P  (cytosol)

23. 3-oxoacyl-[acyl-carrier-protein] synthase (n-C10:0) (3OAS100), EC 2.3.1.86
   H+ + Malonyl-[acyl-carrier protein] + Octanoyl-ACP (n-C8:0ACP) -> CO2 + ACP + 3-Oxodecanoyl-[acyl-carrier protein]  (cytosol)

24. 3-oxoacyl-[acyl-carrier-protein] reductase (n-C10:0) (3OAR100), EC 1.1.1.100, 2.3.1.-, 2.3.1.85
   3-Oxodecanoyl-[acyl-carrier protein] + H+ + NADPH <-> NADP+ + (R)-3-Hydroxydecanoyl-[acyl-carrier protein]  (cytosol)

25. 3-hydroxyacyl-[acyl-carrier-protein] dehydratase (n-C10:0) (3HAD100), EC 2.3.1.-, 2.3.1.85, 2.3.1.86
   (R)-3-Hydroxydecanoyl-[acyl-carrier protein] -> H2O + Trans-Dec-2-enoyl-[acyl-carrier protein]  (cytosol)

26. Enoyl-[acyl-carrier-protein] reductase (NADPH) (n-C10:0) (EAR100y), EC 2.3.1.86
   H+ + NADPH + Trans-Dec-2-enoyl-[acyl-carrier protein] -> NADP+ + Decanoyl-ACP (n-C10:0ACP)  (cytosol)

27. Trans-2-decenoyl-ACP isomerase (T2DECAI)
   Trans-Dec-2-enoyl-[acyl-carrier protein] <-> Cis-dec-3-enoyl-[acyl-carrier protein] (n-C10:1)  (cytosol)

28. 3-oxoacyl-[acyl-carrier-protein] synthase (n-C12:1) (3OAS121), EC 2.3.1.41
   Cis-dec-3-enoyl-[acyl-carrier protein] (n-C10:1) + H+ + Malonyl-[acyl-carrier protein] -> CO2 + ACP + 3-oxo-cis-dodec-5-enoyl-[acyl-carrier protein]  (cytosol)

29. 3-oxoacyl-[acyl-carrier-protein] reductase (n-C12:1) (3OAR121), EC 1.1.1.100
   3-oxo-cis-dodec-5-enoyl-[acyl-carrier protein] + H+ + NADPH -> NADP+ + (R)-3-hydroxy-cis-dodec-5-enoyl-[acyl-carrier protein]  (cytosol)

30. 3-hydroxyacyl-[acyl-carrier-protein] dehydratase (n-C12:1) (3HAD121), EC 4.2.1.61
   (R)-3-hydroxy-cis-dodec-5-enoyl-[acyl-carrier protein] -> Trans-3-cis-5-dodecenoyl-[acyl-carrier protein] + H2O  (cytosol)

31. Enoyl-[acyl-carrier-protein] reductase (NADH) (n-C12:1) (EAR121x), EC 1.3.1.9
   H+ + NADH + Trans-3-cis-5-dodecenoyl-[acyl-carrier protein] -> Cis-dodec-5-enoyl-[acyl-carrier protein] (n-C12:1) + NAD+  (cytosol)

32. Enoyl-[acyl-carrier-protein] reductase (NADPH) (n-C12:1) (EAR121y), EC 1.3.1.10
   H+ + NADPH + Trans-3-cis-5-dodecenoyl-[acyl-carrier protein] -> NADP+ + Cis-dodec-5-enoyl-[acyl-carrier protein] (n-C12:1)  (cytosol)

33. Fatty-acyl-ACP hydrolase (FA80ACPHi), EC 3.1.2.21
   H2O + Octanoyl-ACP (n-C8:0ACP) -> H+ + ACP + Octanoate (n-C8:0)  (cytosol)

34. Fatty-acyl-ACP hydrolase (FA120ACPHi), EC 3.1.2.21
   Dodecanoyl-ACP (n-C12:0ACP) + H2O -> Dodecanoate (n-C12:0) + H+ + ACP  (cytosol)

35. Fatty-acyl-ACP hydrolase (FA161ACPHi), EC 3.1.2.14
   H2O + Cis-hexadec-9-enoyl-[acyl-carrier protein] (n-C16:1) -> H+ + Hexadecenoate (n-C16:1) + ACP  (cytosol)

36. Fatty-acyl-ACP hydrolase (FA160ACPHi), EC 3.1.2.14
   H2O + Palmitoyl-ACP (n-C16:0ACP) -> H+ + Hexadecanoate (n-C16:0) + ACP  (cytosol)

37. Enoyl-[acyl-carrier-protein] reductase (NADPH) (n-C14:0) (EAR140y), EC 2.3.1.86
   H+ + NADPH + Trans-Tetradec-2-enoyl-[acyl-carrier protein] -> NADP+ + Myristoyl-ACP (n-C14:0ACP)  (cytosol)

38. 3-oxoacyl-[acyl-carrier-protein] reductase (n-C12:0) (3OAR120), EC 1.1.1.100, 2.3.1.-, 2.3.1.85
   3-Oxododecanoyl-[acyl-carrier protein] + H+ + NADPH <-> NADP+ + (R)-3-Hydroxydodecanoyl-[acyl-carrier protein]  (cytosol)

39. 3-hydroxyacyl-[acyl-carrier-protein] dehydratase (n-C12:0) (3HAD120), EC 2.3.1.-, 2.3.1.85, 2.3.1.86
   (R)-3-Hydroxydodecanoyl-[acyl-carrier protein] -> Trans-Dodec-2-enoyl-[acyl-carrier protein] + H2O  (cytosol)

40. Enoyl-[acyl-carrier-protein] reductase (NADH) (n-C12:0) (EAR120x), EC 2.3.1.-
   H+ + NADH + Trans-Dodec-2-enoyl-[acyl-carrier protein] -> Dodecanoyl-ACP (n-C12:0ACP) + NAD+  (cytosol)

41. Enoyl-[acyl-carrier-protein] reductase (NADPH) (n-C12:0) (EAR120y), EC 2.3.1.86
   H+ + NADPH + Trans-Dodec-2-enoyl-[acyl-carrier protein] -> NADP+ + Dodecanoyl-ACP (n-C12:0ACP)  (cytosol)

42. 3-oxoacyl-[acyl-carrier-protein] reductase (n-C14:1) (3OAR141), EC 1.1.1.100
   3-oxo-cis-myristol-7-eoyl-[acyl-carrier protein] + H+ + NADPH -> NADP+ + (R)-3-hydroxy-cis-myristol-7-eoyl-[acyl-carrier protein]  (cytosol)

43. 3-oxoacyl-[acyl-carrier-protein] reductase (n-C4:0) (3OAR40), EC 1.1.1.100
   Acetoacetyl-ACP + H+ + NADPH <-> NADP+ + (3R)-3-Hydroxyacyl-[acyl-carrier protein]  (cytosol)

44. 3-hydroxyacyl-[acyl-carrier-protein] dehydratase (n-C4:0) (3HAD40), EC 4.2.1.58
   (3R)-3-Hydroxyacyl-[acyl-carrier protein] -> H2O + But-2-enoyl-[acyl-carrier protein]  (cytosol)

45. 3-oxoacyl-[acyl-carrier-protein] reductase (n-C8:0) (3OAR80), EC 1.1.1.100, 2.3.1.-, 2.3.1.85
   3-Oxooctanoyl-[acyl-carrier protein] + H+ + NADPH <-> NADP+ + (R)-3-Hydroxyoctanoyl-[acyl-carrier protein]  (cytosol)

46. 3-hydroxyacyl-[acyl-carrier-protein] dehydratase (n-C8:0) (3HAD80), EC 2.3.1.-, 2.3.1.85, 2.3.1.86
   (R)-3-Hydroxyoctanoyl-[acyl-carrier protein] -> H2O + Trans-Oct-2-enoyl-[acyl-carrier protein]  (cytosol)

47. Enoyl-[acyl-carrier-protein] reductase (NADH) (n-C8:0) (EAR80x), EC 2.3.1.-
   H+ + NADH + Trans-Oct-2-enoyl-[acyl-carrier protein] -> Octanoyl-ACP (n-C8:0ACP) + NAD+  (cytosol)

48. Enoyl-[acyl-carrier-protein] reductase (NADPH) (n-C8:0) (EAR80y), EC 2.3.1.86
   H+ + NADPH + Trans-Oct-2-enoyl-[acyl-carrier protein] -> NADP+ + Octanoyl-ACP (n-C8:0ACP)  (cytosol)

49. 3-oxoacyl-[acyl-carrier-protein] synthase (n-C6:0) (3OAS60), EC 2.3.1.86
   Butyryl-ACP (n-C4:0ACP) + H+ + Malonyl-[acyl-carrier protein] -> CO2 + ACP + 3-Oxohexanoyl-[acyl-carrier protein]  (cytosol)

50. 3-oxoacyl-[acyl-carrier-protein] reductase (n-C6:0) (3OAR60), EC 1.1.1.100, 2.3.1.-, 2.3.1.85
   3-Oxohexanoyl-[acyl-carrier protein] + H+ + NADPH <-> NADP+ + (R)-3-Hydroxyhexanoyl-[acyl-carrier protein]  (cytosol)

51. 3-hydroxyacyl-[acyl-carrier-protein] dehydratase (n-C6:0) (3HAD60), EC 2.3.1.-, 2.3.1.85, 2.3.1.86
   (R)-3-Hydroxyhexanoyl-[acyl-carrier protein] -> Trans-Hex-2-enoyl-[acyl-carrier protein] + H2O  (cytosol)

52. Enoyl-[acyl-carrier-protein] reductase (NADH) (n-C6:0) (EAR60x), EC 2.3.1.-
   H+ + NADH + Trans-Hex-2-enoyl-[acyl-carrier protein] -> NAD+ + Hexanoyl-ACP (n-C6:0ACP)  (cytosol)

53. Enoyl-[acyl-carrier-protein] reductase (NADH) (n-C14:1) (EAR141x), EC 1.3.1.9
   H+ + NADH + Trans-3-cis-7-myristoleoyl-[acyl-carrier protein] -> Cis-tetradec-7-enoyl-[acyl-carrier protein] (n-C14:1) + NAD+  (cytosol)

54. 3-oxoacyl-[acyl-carrier-protein] synthase (n-C16:1) (3OAS161), EC 2.3.1.41
   H+ + Malonyl-[acyl-carrier protein] + Cis-tetradec-7-enoyl-[acyl-carrier protein] (n-C14:1) -> CO2 + 3-oxo-cis-palm-9-eoyl-[acyl-carrier protein] + ACP  (cytosol)

55. 3-oxoacyl-[acyl-carrier-protein] reductase (n-C16:1) (3OAR161), EC 1.1.1.100
   3-oxo-cis-palm-9-eoyl-[acyl-carrier protein] + H+ + NADPH -> NADP+ + (R)-3-hydroxy-cis-palm-9-eoyl-[acyl-carrier protein]  (cytosol)

56. 3-hydroxyacyl-[acyl-carrier-protein] dehydratase (n-C16:1) (3HAD161), EC 4.2.1.61
   (R)-3-hydroxy-cis-palm-9-eoyl-[acyl-carrier protein] -> H2O + Trans-3-cis-9-palmitoleoyl-[acyl-carrier protein]  (cytosol)

57. Fatty-acyl-ACP hydrolase (FA141ACPHi), EC 3.1.2.14
   H2O + Cis-tetradec-7-enoyl-[acyl-carrier protein] (n-C14:1) -> H+ + ACP + Tetradecenoate (n-C14:1)  (cytosol)

58. Enoyl-[acyl-carrier-protein] reductase (NADPH) (n-C14:1) (EAR141y), EC 1.3.1.10
   H+ + NADPH + Trans-3-cis-7-myristoleoyl-[acyl-carrier protein] -> NADP+ + Cis-tetradec-7-enoyl-[acyl-carrier protein] (n-C14:1)  (cytosol)

59. Enoyl-[acyl-carrier-protein] reductase (NADH) (n-C18:0) (EAR180x), EC 1.3.1.9
   H+ + NADH + Trans-octadec-2-enoyl-[acyl-carrier protein] -> NAD+ + Octadecanoyl-ACP (n-C18:0ACP)  (cytosol)

60. Enoyl-[acyl-carrier-protein] reductase (NADPH) (n-C18:0) (EAR180y), EC 1.3.1.10
   H+ + NADPH + Trans-octadec-2-enoyl-[acyl-carrier protein] -> NADP+ + Octadecanoyl-ACP (n-C18:0ACP)  (cytosol)

61. Ethanolamine ammonia-lyase (ETHAAL), EC 4.3.1.7
   Ethanolamine -> Ammonium + Acetaldehyde  (cytosol)

62. Fatty-acid-CoA thioesterase (tetradecenoate) (FACOAE141)
   H2O + Tetradecenoyl-CoA (n-C14:1CoA) -> H+ + Tetradecenoate (n-C14:1) + CoA  (cytosol)

63. Fatty-acid-CoA thioesterase (octadecanoate) (FACOAE180), EC 3.1.2.2
   H2O + Stearoyl-CoA (n-C18:0CoA) -> H+ + Octadecanoate (n-C18:0) + CoA  (cytosol)

64. Fatty-acid-CoA thioesterase (hexanoate) (FACOAE60)
   H2O + Hexanoyl-CoA (n-C6:0CoA) -> Hexanoate (n-C6:0) + H+ + CoA  (cytosol)

65. Fatty-acid-CoA ligase (decanoate transport via vectoral Co-A coupling) (FACOAL100t2pp)
   ATP C10H12N5O13P3 [cytosol] + CoA [cytosol] + Decanoate (n-C10:0) [periplasm] + H+ [periplasm] -> H+ [cytosol] + Decanoyl-CoA (n-C10:0CoA) [cytosol] + Diphosphate [cytosol] + AMP C10H12N5O7P [cytosol]

66. Fatty-acid-CoA thioesterase (decanoate) (FACOAE100), EC 3.1.2.2
   Decanoyl-CoA (n-C10:0CoA) + H2O -> H+ + CoA + Decanoate (n-C10:0)  (cytosol)

67. Fatty-acid-CoA ligase (dodecanoate transport via vectoral Co-A coupling) (FACOAL120t2pp)
   ATP C10H12N5O13P3 [cytosol] + CoA [cytosol] + Dodecanoate (n-C12:0) [periplasm] + H+ [periplasm] -> H+ [cytosol] + Diphosphate [cytosol] + AMP C10H12N5O7P [cytosol] + Dodecanoyl-CoA (n-C12:0CoA) [cytosol]

68. Fatty-acid-CoA thioesterase (dodecanoate) (FACOAE120), EC 3.1.2.2
   Dodecanoyl-CoA (n-C12:0CoA) + H2O -> Dodecanoate (n-C12:0) + H+ + CoA  (cytosol)

69. Fatty-acid-CoA ligase (tetradecanoate transport via vectoral Co-A coupling) (FACOAL140t2pp)
   ATP C10H12N5O13P3 [cytosol] + CoA [cytosol] + H+ [periplasm] + Tetradecanoate (n-C14:0) [periplasm] -> H+ [cytosol] + Tetradecanoyl-CoA (n-C14:0CoA) [cytosol] + Diphosphate [cytosol] + AMP C10H12N5O7P [cytosol]

70. Fatty-acid-CoA thioesterase (tetradecanoate) (FACOAE140), EC 3.1.2.2
   H2O + Tetradecanoyl-CoA (n-C14:0CoA) -> H+ + Tetradecanoate (n-C14:0) + CoA  (cytosol)

71. Fatty-acid-CoA ligase (hexadecanoate transport via vectoral Co-A coupling) (FACOAL160t2pp)
   ATP C10H12N5O13P3 [cytosol] + CoA [cytosol] + H+ [periplasm] + Hexadecanoate (n-C16:0) [periplasm] -> H+ [cytosol] + Palmitoyl-CoA (n-C16:0CoA) [cytosol] + Diphosphate [cytosol] + AMP C10H12N5O7P [cytosol]

72. Fatty-acid-CoA thioesterase (hexadecanoate) (FACOAE160), EC 3.1.2.2, 3.1.2.22
   H2O + Palmitoyl-CoA (n-C16:0CoA) -> H+ + Hexadecanoate (n-C16:0) + CoA  (cytosol)

73. Fatty-acid-CoA ligase (hexadecenoate transport via vectoral Co-A coupling) (FACOAL161t2pp)
   ATP C10H12N5O13P3 [cytosol] + CoA [cytosol] + H+ [periplasm] + Hexadecenoate (n-C16:1) [periplasm] -> H+ [cytosol] + Hexadecenoyl-CoA (n-C16:1CoA) [cytosol] + Diphosphate [cytosol] + AMP C10H12N5O7P [cytosol]

74. Fatty-acid-CoA thioesterase (hexadecenoate) (FACOAE161)
   H2O + Hexadecenoyl-CoA (n-C16:1CoA) -> H+ + Hexadecenoate (n-C16:1) + CoA  (cytosol)

75. Fatty-acid-CoA ligase (octadecenoate transport via vectoral Co-A coupling) (FACOAL181t2pp)
   ATP C10H12N5O13P3 [cytosol] + CoA [cytosol] + H+ [periplasm] + Octadecenoate (n-C18:1) [periplasm] -> H+ [cytosol] + Octadecenoyl-CoA (n-C18:1CoA) [cytosol] + Diphosphate [cytosol] + AMP C10H12N5O7P [cytosol]

76. Fatty-acid-CoA thioesterase (octadecenoate) (FACOAE181)
   H2O + Octadecenoyl-CoA (n-C18:1CoA) -> H+ + Octadecenoate (n-C18:1) + CoA  (cytosol)

77. Fatty-acid-CoA ligase (octanoate transport via vectoral Co-A coupling) (FACOAL80t2pp)
   ATP C10H12N5O13P3 [cytosol] + CoA [cytosol] + H+ [periplasm] + Octanoate (n-C8:0) [periplasm] -> Octanoyl-CoA (n-C8:0CoA) [cytosol] + H+ [cytosol] + Diphosphate [cytosol] + AMP C10H12N5O7P [cytosol]

78. Glucosamine-1-phosphate N-acetyltransferase (G1PACT), EC 2.3.1.157, 2.3.1.4
   Acetyl-CoA + D-Glucosamine 1-phosphate -> H+ + N-Acetyl-D-glucosamine 1-phosphate + CoA  (cytosol)

79. UTP-glucose-1-phosphate uridylyltransferase (irreversible) (GALUi), EC 2.7.7.64, 2.7.7.9
   D-Glucose 1-phosphate + H+ + UTP C9H11N2O15P3 -> UDPglucose + Diphosphate  (cytosol)

80. UDPglucose 6-dehydrogenase (UDPGD), EC 1.1.1.22
   H2O + 2 NAD+ + UDPglucose -> 3 H+ + UDP-D-glucuronate + 2 NADH  (cytosol)

81. GDP-mannose mannosyl hydrolase (GDPMNH)
   GDP-D-mannose + H2O -> H+ + D-Mannose + GDP C10H12N5O11P2  (cytosol)

82. GDP-mannose phyrophosphatase (GDPMNP), EC 3.6.1.-, 3.6.1.21
   GDP-D-mannose + H2O -> D-Mannose 1-phosphate + 2 H+ + GMP C10H12N5O8P  (cytosol)

83. Glutamate racemase (GLUR), EC 5.1.1.3
   glu-D <-> glu-L  (cytosol)

84. DTDP-4-amino-4,6-dideoxy-D-glucose transaminase (TDPAGTA), EC 2.6.1.59
   DTDP-4-dehydro-6-deoxy-D-glucose + glu-L -> 2-Oxoglutarate + DTDP-4-amino-4,6-dideoxy-D-galactose  (cytosol)

85. DTDP-4-amino-4,6-dideoxy-D-glucose acetyltransferase (TDPADGAT), EC 2.3.1.210
   Acetyl-CoA + DTDP-4-amino-4,6-dideoxy-D-galactose -> H+ + CoA + DTDP-4-acetamido-4,6-dideoxy-D-galactose  (cytosol)

86. GDP-D-mannose dehydratase (GMAND), EC 4.2.1.47
   GDP-D-mannose -> GDP-4-dehydro-6-deoxy-D-mannose + H2O  (cytosol)

87. Myo-inositol 1-phosphatase (MI1PP), EC 3.1.3.25
   H2O + mi1p-D -> Myo-Inositol + Phosphate  (cytosol)

88. Phosphoglucosamine mutase (PGAMT), EC 5.4.2.10
   D-Glucosamine 1-phosphate <-> D-Glucosamine 6-phosphate  (cytosol)

89. DTDPglucose 4,6-dehydratase (TDPGDH), EC 4.2.1.46
   DTDPglucose -> H2O + DTDP-4-dehydro-6-deoxy-D-glucose  (cytosol)

90. DTDP-4-dehydrorhamnose 3,5-epimerase (TDPDRE), EC 5.1.3.13
   DTDP-4-dehydro-6-deoxy-D-glucose -> DTDP-4-dehydro-6-deoxy-L-mannose  (cytosol)

91. DTDP-4-dehydrorhamnose reductase (TDPDRR), EC 1.1.1.133
   DTDP-4-dehydro-6-deoxy-L-mannose + H+ + NADPH -> NADP+ + DTDP-L-rhamnose  (cytosol)

92. UDP-N-acetylglucosamine 2-epimerase (UAG2E), EC 5.1.3.14
   UDP-N-acetyl-D-glucosamine <-> UDP-N-acetyl-D-mannosamine  (cytosol)

93. UDP-N-acetyl-D-mannosamine oxidoreductase (UACMAMO), EC 1.1.1.336
   H2O + 2 NAD+ + UDP-N-acetyl-D-mannosamine -> 3 H+ + UDP-N-acetyl-D-mannosaminouronate + 2 NADH  (cytosol)

94. UDP-N-acetyl-D-mannosaminuronic acid transferase (ACMAMUT), EC 2.4.1.180
   UDP-N-acetyl-D-mannosaminouronate + Undecaprenyl diphospho N-acetyl-glucosamine -> H+ + Undecaprenyl-diphospho-N-acetylglucosamine-N-acetylmannosaminuronate + UDP C9H11N2O12P2  (cytosol)

95. UDP-N-acetylenolpyruvoylglucosamine reductase (UAPGR), EC 1.3.1.98
   H+ + NADPH + UDP-N-acetyl-3-O-(1-carboxyvinyl)-D-glucosamine -> NADP+ + UDP-N-acetylmuramate  (cytosol)

96. UDP-N-acetylmuramoyl-L-alanine synthetase (UAMAS), EC 6.3.2.8
   ala-L + ATP C10H12N5O13P3 + UDP-N-acetylmuramate -> ADP C10H12N5O10P2 + H+ + Phosphate + UDP-N-acetylmuramoyl-L-alanine  (cytosol)

97. UDP-N-acetylmuramoyl-L-alanyl-D-glutamate synthetase (UAMAGS), EC 6.3.2.9
   ATP C10H12N5O13P3 + glu-D + UDP-N-acetylmuramoyl-L-alanine -> UDP-N-acetylmuramoyl-L-alanyl-D-glutamate + ADP C10H12N5O10P2 + H+ + Phosphate  (cytosol)

98. Undecaprenyl-diphosphatase (UDCPDP)
   H2O + Undecaprenyl diphosphate -> H+ + Undecaprenyl phosphate + Phosphate  (cytosol)

99. UDP-N-acetylglucosamine:undecaprenylphosphate N-acetylglucosamine -1-phosphate transferase (ACGAMT)
   UDP-N-acetyl-D-glucosamine + Undecaprenyl phosphate -> Undecaprenyl diphospho N-acetyl-glucosamine + UMP C9H11N2O9P  (cytosol)

100. Phospho-N-acetylmuramoyl-pentapeptide-transferase (meso-2,6-diaminopimelate) (PAPPT3), EC 2.7.8.13
   Undecaprenyl phosphate + UDP-N-acetylmuramoyl-L-alanyl-D-glutamyl-meso-2,6-diaminopimeloyl-D-alanyl-D-alanine -> Undecaprenyl-diphospho-N-acetylmuramoyl-L-alanyl-D-glutamyl-meso-2,6-diaminopimeloyl-D-alanyl-D-alanine + UMP C9H11N2O9P  (cytosol)

101. UDP-N-acetylglucosamine-N-acetylmuramyl-(pentapeptide)pyrophosphoryl-undecaprenol N-acetylglucosamine transferase (UAGPT3), EC 2.4.1.227
   UDP-N-acetyl-D-glucosamine + Undecaprenyl-diphospho-N-acetylmuramoyl-L-alanyl-D-glutamyl-meso-2,6-diaminopimeloyl-D-alanyl-D-alanine -> H+ + Undecaprenyl-diphospho-N-acetylmuramoyl-(N-acetylglucosamine)-L-ala-D-glu-meso-2,6-diaminopimeloyl-D-ala-D-ala + UDP C9H11N2O12P2  (cytosol)

102. Undecaprenyl-diphosphatase (periplasm) (UDCPDPpp)
   H2O + Undecaprenyl diphosphate -> Phosphate + Undecaprenyl phosphate + H+  (periplasm)

103. UDP-N-acetylmuramoyl-L-alanyl-D-glutamyl-meso-2,6-diaminopimeloyl-D-alanyl-D-alanine synthetase (UGMDDS), EC 6.3.2.10
   D-Alanyl-D-alanine + ATP C10H12N5O13P3 + UDP-N-acetylmuramoyl-L-alanyl-D-gamma-glutamyl-meso-2,6-diaminopimelate -> ADP C10H12N5O10P2 + H+ + Phosphate + UDP-N-acetylmuramoyl-L-alanyl-D-glutamyl-meso-2,6-diaminopimeloyl-D-alanyl-D-alanine  (cytosol)